A KEGG organism pathway
Organism: Klebsiella pneumoniae subsp. pneumoniae KPR0928 (Prokaryotes > Bacteria > Enterobacteria > Klebsiella)
Derived from the reference map by orthology, which does not show that the pathway is active here.

[Reactions]
  Succinate + Quinone => Fumarate + Hydroquinone. Quinone + Succinate <=> Hydroquinone + Fumarate (R02164, EC 1.3.5.1). Catalysed by succinate dehydrogenase flavoprotein subunit: sdhA (KPR0928_07750); succinate dehydrogenase iron-sulfur subunit: sdhB (KPR0928_07755); succinate dehydrogenase cytochrome b subunit: sdhC (KPR0928_07740); succinate dehydrogenase membrane anchor subunit: sdhD (KPR0928_07745); succinate dehydrogenase flavoprotein subunit: KPR0928_02075; succinate dehydrogenase iron-sulfur subunit: KPR0928_02070; succinate dehydrogenase subunit C: KPR0928_02065; succinate dehydrogenase subunit D: KPR0928_02060.
  Ubiquinone + NADH + H+ => Ubiquinol + NAD+. Ubiquinone + NADH + H+ + 4 H+ <=> Ubiquinol + NAD+ + 4 H+ (R11945, EC 7.1.1.2). Catalysed by NADH-quinone oxidoreductase subunit A: KPR0928_18300; NADH-quinone oxidoreductase subunit B: KPR0928_18295; NADH-quinone oxidoreductase subunit E: KPR0928_18285; NADH-quinone oxidoreductase subunit F: KPR0928_18280; NADH-quinone oxidoreductase subunit G: KPR0928_18275; NADH-quinone oxidoreductase subunit H: KPR0928_18270; NADH-quinone oxidoreductase subunit I: KPR0928_18265; NADH-quinone oxidoreductase subunit J: KPR0928_18260; NADH-quinone oxidoreductase subunit K: KPR0928_18255; NADH-quinone oxidoreductase subunit L: KPR0928_18250; NADH-quinone oxidoreductase subunit M: KPR0928_18245; NADH-quinone oxidoreductase subunit N: KPR0928_18240; NADH-quinone oxidoreductase subunit C/D: KPR0928_18290.

[Other genes on the map]
  KPR0928_10090: NADH dehydrogenase [K03885; EC 1.6.5.9]
  KPR0928_05580: protoheme IX farnesyltransferase [K02257; EC 2.5.1.141]
  KPR0928_05585: cytochrome o ubiquinol oxidase subunit IV [K02300]
  KPR0928_05590: cytochrome o ubiquinol oxidase subunit III [K02299]
  KPR0928_05595: cytochrome o ubiquinol oxidase subunit I [K02298; EC 7.1.1.3]
  KPR0928_05600: cytochrome o ubiquinol oxidase subunit II [K02297; EC 7.1.1.3]
  KPR0928_07785: cytochrome d terminal oxidase subunit 1 [K00425; EC 7.1.1.7]
  KPR0928_10290: cytochrome D ubiquinol oxidase subunit I [K00425; EC 7.1.1.7]
  KPR0928_14340: cytochrome D ubiquinol oxidase subunit I [K00425; EC 7.1.1.7]
  KPR0928_07790: cytochrome d ubiquinol oxidase subunit 2 [K00426; EC 7.1.1.7]
  KPR0928_10295: ubiquinol oxidase subunit II [K00426; EC 7.1.1.7]
  KPR0928_14345: ubiquinol oxidase subunit II [K00426; EC 7.1.1.7]
  KPR0928_25865: ATP F0F1 synthase subunit alpha [K02111; EC 7.1.2.2, 7.2.2.1]
  KPR0928_25855: ATP synthase F0F1 subunit beta [K02112; EC 7.1.2.2, 7.2.2.1]
  KPR0928_25860: ATP F0F1 synthase subunit gamma [K02115]
  KPR0928_25870: ATP F0F1 synthase subunit delta [K02113]
  atpC (KPR0928_25850): ATP synthase F0F1 subunit epsilon [K02114]
  KPR0928_25885: ATP synthase F0F1 subunit A [K02108]
  KPR0928_25875: ATP F0F1 synthase subunit B [K02109]
  KPR0928_25880: ATP F0F1 synthase subunit C [K02110]
  KPR0928_02405: inorganic pyrophosphatase [K01507; EC 3.6.1.1]
  KPR0928_13935: potassium ABC transporter ATPase [K01507; EC 3.6.1.1]
  KPR0928_19040: polyphosphate kinase [K00937; EC 2.7.4.1]
  KPR0928_13985: polyphosphate kinase [K22468; EC 2.7.4.34]

Name of this pathway: Oxidative phosphorylation - Klebsiella pneumoniae subsp. pneumoniae KPR0928
KEGG pathway kpq00190
Class: Metabolism > Energy metabolism

[Modules complete in this genome]
  Fumarate reductase, prokaryotes (M00150)
  NADH:quinone oxidoreductase, prokaryotes (M00144)
  Succinate dehydrogenase, prokaryotes (M00149)
  Cytochrome o ubiquinol oxidase (M00417)
  F-type ATPase, prokaryotes and chloroplasts (M00157)
